A KEGG organism pathway
Organism: Monosiga brevicollis (Eukaryotes > Protists > other Opisthokonta > Choanoflagellates)
Projected from a reference pathway through KEGG orthologs, so not all of it need apply to this organism.

[Reaction sequence 1]
1. Palmitoyl-CoA => trans-Hexadec-2-enoyl-CoA. Palmitoyl-CoA + FAD <=> trans-Hexadec-2-enoyl-CoA + FADH2 (R01279, EC 1.3.3.6, 1.3.8.7, 1.3.8.8). Catalysed by acyl-CoA oxidase: MONBRDRAFT_29702; acyl-CoA dehydrogenase: MONBRDRAFT_29714, MONBRDRAFT_38510; long-chain-acyl-CoA dehydrogenase: MONBRDRAFT_35315.
2. trans-Hexadec-2-enoyl-CoA <=> (S)-3-Hydroxyhexadecanoyl-CoA. (S)-3-Hydroxyhexadecanoyl-CoA <=> trans-Hexadec-2-enoyl-CoA + H2O (R04738, EC 4.2.1.17). Catalysed by enoyl-CoA hydratase: MONBRDRAFT_18132; enoyl-CoA hydratase / long-chain 3-hydroxyacyl-CoA dehydrogenase: MONBRDRAFT_10361.
3. (S)-3-Hydroxyhexadecanoyl-CoA <=> 3-Oxopalmitoyl-CoA. (S)-3-Hydroxyhexadecanoyl-CoA + NAD+ <=> 3-Oxopalmitoyl-CoA + NADH + H+ (R04737, EC 1.1.1.211, 1.1.1.35). Catalysed by 3-hydroxyacyl-CoA dehydrogenase: MONBRDRAFT_34126; enoyl-CoA hydratase / long-chain 3-hydroxyacyl-CoA dehydrogenase: MONBRDRAFT_10361.
4. 3-Oxopalmitoyl-CoA <=> Tetradecanoyl-CoA + Acetyl-CoA. Tetradecanoyl-CoA + Acetyl-CoA <=> CoA + 3-Oxopalmitoyl-CoA (R03991, EC 2.3.1.16). Catalysed by acetyl-CoA acyltransferase 2: MONBRDRAFT_38241; acetyl-CoA acyltransferase: MONBRDRAFT_26653; acetyl-CoA acyltransferase 1: MONBRDRAFT_36727.
5. Tetradecanoyl-CoA => trans-Tetradec-2-enoyl-CoA. Tetradecanoyl-CoA + FAD <=> trans-Tetradec-2-enoyl-CoA + FADH2 (R03990, EC 1.3.3.6, 1.3.8.7, 1.3.8.8). Catalysed by acyl-CoA oxidase: MONBRDRAFT_29702; acyl-CoA dehydrogenase: MONBRDRAFT_29714, MONBRDRAFT_38510; long-chain-acyl-CoA dehydrogenase: MONBRDRAFT_35315.
6. trans-Tetradec-2-enoyl-CoA <=> (S)-3-Hydroxytetradecanoyl-CoA. (S)-3-Hydroxytetradecanoyl-CoA <=> trans-Tetradec-2-enoyl-CoA + H2O (R04740, EC 4.2.1.17). Catalysed by enoyl-CoA hydratase: MONBRDRAFT_18132; enoyl-CoA hydratase / long-chain 3-hydroxyacyl-CoA dehydrogenase: MONBRDRAFT_10361.
7. (S)-3-Hydroxytetradecanoyl-CoA <=> 3-Oxotetradecanoyl-CoA. (S)-3-Hydroxytetradecanoyl-CoA + NAD+ <=> 3-Oxotetradecanoyl-CoA + NADH (R04739, EC 1.1.1.211, 1.1.1.35). Catalysed by 3-hydroxyacyl-CoA dehydrogenase: MONBRDRAFT_34126; enoyl-CoA hydratase / long-chain 3-hydroxyacyl-CoA dehydrogenase: MONBRDRAFT_10361.
8. 3-Oxotetradecanoyl-CoA <=> Lauroyl-CoA + Acetyl-CoA. Lauroyl-CoA + Acetyl-CoA <=> CoA + 3-Oxotetradecanoyl-CoA (R03858, EC 2.3.1.16). Catalysed by acetyl-CoA acyltransferase 2: MONBRDRAFT_38241; acetyl-CoA acyltransferase: MONBRDRAFT_26653; acetyl-CoA acyltransferase 1: MONBRDRAFT_36727.
9. Lauroyl-CoA => 2-trans-Dodecenoyl-CoA. Lauroyl-CoA + FAD <=> 2-trans-Dodecenoyl-CoA + FADH2 (R03857, EC 1.3.3.6, 1.3.8.7, 1.3.8.8). Catalysed by acyl-CoA oxidase: MONBRDRAFT_29702; acyl-CoA dehydrogenase: MONBRDRAFT_29714, MONBRDRAFT_38510; long-chain-acyl-CoA dehydrogenase: MONBRDRAFT_35315.
10. 2-trans-Dodecenoyl-CoA <=> (S)-3-Hydroxydodecanoyl-CoA. (S)-3-Hydroxydodecanoyl-CoA <=> 2-trans-Dodecenoyl-CoA + H2O (R04170, EC 4.2.1.17). Catalysed by enoyl-CoA hydratase: MONBRDRAFT_18132; enoyl-CoA hydratase / long-chain 3-hydroxyacyl-CoA dehydrogenase: MONBRDRAFT_10361.
11. (S)-3-Hydroxydodecanoyl-CoA <=> 3-Oxododecanoyl-CoA. (S)-3-Hydroxydodecanoyl-CoA + NAD+ <=> 3-Oxododecanoyl-CoA + NADH + H+ (R04741, EC 1.1.1.211, 1.1.1.35). Catalysed by 3-hydroxyacyl-CoA dehydrogenase: MONBRDRAFT_34126; enoyl-CoA hydratase / long-chain 3-hydroxyacyl-CoA dehydrogenase: MONBRDRAFT_10361.
12. 3-Oxododecanoyl-CoA <=> Decanoyl-CoA + Acetyl-CoA. Decanoyl-CoA + Acetyl-CoA <=> CoA + 3-Oxododecanoyl-CoA (R04742, EC 2.3.1.16). Catalysed by acetyl-CoA acyltransferase 2: MONBRDRAFT_38241; acetyl-CoA acyltransferase: MONBRDRAFT_26653; acetyl-CoA acyltransferase 1: MONBRDRAFT_36727.
13. Decanoyl-CoA => trans-Dec-2-enoyl-CoA. Decanoyl-CoA + FAD <=> trans-Dec-2-enoyl-CoA + FADH2 (R04754, EC 1.3.3.6, 1.3.8.7, 1.3.8.8). Catalysed by acyl-CoA oxidase: MONBRDRAFT_29702; acyl-CoA dehydrogenase: MONBRDRAFT_29714, MONBRDRAFT_38510; long-chain-acyl-CoA dehydrogenase: MONBRDRAFT_35315.
14. trans-Dec-2-enoyl-CoA <=> (S)-Hydroxydecanoyl-CoA. (S)-Hydroxydecanoyl-CoA <=> trans-Dec-2-enoyl-CoA + H2O (R04744, EC 4.2.1.17). Catalysed by enoyl-CoA hydratase: MONBRDRAFT_18132; enoyl-CoA hydratase / long-chain 3-hydroxyacyl-CoA dehydrogenase: MONBRDRAFT_10361.
15. (S)-Hydroxydecanoyl-CoA <=> 3-Oxodecanoyl-CoA. (S)-Hydroxydecanoyl-CoA + NAD+ <=> 3-Oxodecanoyl-CoA + NADH + H+ (R04743, EC 1.1.1.211, 1.1.1.35). Catalysed by 3-hydroxyacyl-CoA dehydrogenase: MONBRDRAFT_34126; enoyl-CoA hydratase / long-chain 3-hydroxyacyl-CoA dehydrogenase: MONBRDRAFT_10361.
16. 3-Oxodecanoyl-CoA <=> Octanoyl-CoA + Acetyl-CoA. Octanoyl-CoA + Acetyl-CoA <=> CoA + 3-Oxodecanoyl-CoA (R03778, EC 2.3.1.16). Catalysed by acetyl-CoA acyltransferase 2: MONBRDRAFT_38241; acetyl-CoA acyltransferase: MONBRDRAFT_26653; acetyl-CoA acyltransferase 1: MONBRDRAFT_36727.
17. Octanoyl-CoA => trans-Oct-2-enoyl-CoA. Octanoyl-CoA + FAD <=> trans-Oct-2-enoyl-CoA + FADH2 (R03777, EC 1.3.3.6, 1.3.8.7, 1.3.8.8). Catalysed by acyl-CoA oxidase: MONBRDRAFT_29702; acyl-CoA dehydrogenase: MONBRDRAFT_29714, MONBRDRAFT_38510; long-chain-acyl-CoA dehydrogenase: MONBRDRAFT_35315.
18. trans-Oct-2-enoyl-CoA <=> (S)-3-Hydroxyoctanoyl-CoA. (S)-3-Hydroxyoctanoyl-CoA <=> trans-Oct-2-enoyl-CoA + H2O (R04746, EC 4.2.1.17). Catalysed by enoyl-CoA hydratase: MONBRDRAFT_18132; enoyl-CoA hydratase / long-chain 3-hydroxyacyl-CoA dehydrogenase: MONBRDRAFT_10361.
19. (S)-3-Hydroxyoctanoyl-CoA <=> 3-Oxooctanoyl-CoA. (S)-3-Hydroxyoctanoyl-CoA + NAD+ <=> 3-Oxooctanoyl-CoA + NADH + H+ (R04745, EC 1.1.1.211, 1.1.1.35). Catalysed by 3-hydroxyacyl-CoA dehydrogenase: MONBRDRAFT_34126; enoyl-CoA hydratase / long-chain 3-hydroxyacyl-CoA dehydrogenase: MONBRDRAFT_10361.
20. 3-Oxooctanoyl-CoA <=> Hexanoyl-CoA + Acetyl-CoA. Hexanoyl-CoA + Acetyl-CoA <=> CoA + 3-Oxooctanoyl-CoA (R04747, EC 2.3.1.16). Catalysed by acetyl-CoA acyltransferase 2: MONBRDRAFT_38241; acetyl-CoA acyltransferase: MONBRDRAFT_26653; acetyl-CoA acyltransferase 1: MONBRDRAFT_36727.
21. Hexanoyl-CoA => trans-Hex-2-enoyl-CoA. Hexanoyl-CoA + FAD <=> trans-Hex-2-enoyl-CoA + FADH2 (R04751, EC 1.3.3.6, 1.3.8.1, 1.3.8.7, 1.3.8.8). Catalysed by acyl-CoA oxidase: MONBRDRAFT_29702; butyryl-CoA dehydrogenase: MONBRDRAFT_34864; acyl-CoA dehydrogenase: MONBRDRAFT_29714, MONBRDRAFT_38510; long-chain-acyl-CoA dehydrogenase: MONBRDRAFT_35315.
22. trans-Hex-2-enoyl-CoA <=> (S)-Hydroxyhexanoyl-CoA. (S)-Hydroxyhexanoyl-CoA <=> trans-Hex-2-enoyl-CoA + H2O (R04749, EC 4.2.1.17). Catalysed by enoyl-CoA hydratase: MONBRDRAFT_18132; enoyl-CoA hydratase / long-chain 3-hydroxyacyl-CoA dehydrogenase: MONBRDRAFT_10361.
23. (S)-Hydroxyhexanoyl-CoA <=> 3-Oxohexanoyl-CoA. (S)-Hydroxyhexanoyl-CoA + NAD+ <=> 3-Oxohexanoyl-CoA + NADH + H+ (R04748, EC 1.1.1.211, 1.1.1.35). Catalysed by 3-hydroxyacyl-CoA dehydrogenase: MONBRDRAFT_34126; enoyl-CoA hydratase / long-chain 3-hydroxyacyl-CoA dehydrogenase: MONBRDRAFT_10361.
24. 3-Oxohexanoyl-CoA <=> Butanoyl-CoA + Acetyl-CoA. Acetyl-CoA + Butanoyl-CoA <=> CoA + 3-Oxohexanoyl-CoA (R01177, EC 2.3.1.16, 2.3.1.9). Catalysed by acetyl-CoA C-acetyltransferase: MONBRDRAFT_32674; acetyl-CoA acyltransferase 2: MONBRDRAFT_38241; acetyl-CoA acyltransferase: MONBRDRAFT_26653; acetyl-CoA acyltransferase 1: MONBRDRAFT_36727.
25. Butanoyl-CoA <=> Crotonoyl-CoA. Butanoyl-CoA + FAD <=> FADH2 + Crotonoyl-CoA (R01175, EC 1.3.3.6, 1.3.8.1, 1.3.8.7). Catalysed by acyl-CoA oxidase: MONBRDRAFT_29702; butyryl-CoA dehydrogenase: MONBRDRAFT_34864; acyl-CoA dehydrogenase: MONBRDRAFT_29714, MONBRDRAFT_38510.
26. Crotonoyl-CoA <=> (S)-3-Hydroxybutanoyl-CoA. (S)-3-Hydroxybutanoyl-CoA <=> Crotonoyl-CoA + H2O (R03026, EC 4.2.1.17). Catalysed by enoyl-CoA hydratase: MONBRDRAFT_18132; enoyl-CoA hydratase / long-chain 3-hydroxyacyl-CoA dehydrogenase: MONBRDRAFT_10361.
27. (S)-3-Hydroxybutanoyl-CoA <=> Acetoacetyl-CoA. (S)-3-Hydroxybutanoyl-CoA + NAD+ <=> Acetoacetyl-CoA + NADH + H+ (R01975, EC 1.1.1.35). Catalysed by 3-hydroxyacyl-CoA dehydrogenase: MONBRDRAFT_34126.
28. Acetoacetyl-CoA <=> Acetyl-CoA. 2 Acetyl-CoA <=> CoA + Acetoacetyl-CoA (R00238, EC 2.3.1.16, 2.3.1.9). Catalysed by acetyl-CoA C-acetyltransferase: MONBRDRAFT_32674; acetyl-CoA acyltransferase 2: MONBRDRAFT_38241; acetyl-CoA acyltransferase: MONBRDRAFT_26653; acetyl-CoA acyltransferase 1: MONBRDRAFT_36727.

[Reaction sequence 2]
1. Acyl-CoA + Acetyl-CoA => 3-Oxoacyl-CoA. Acyl-CoA + Acetyl-CoA <=> CoA + 3-Oxoacyl-CoA (R00391, EC 2.3.1.16). Catalysed by acetyl-CoA acyltransferase 2: MONBRDRAFT_38241; acetyl-CoA acyltransferase: MONBRDRAFT_26653.
2. 3-Oxoacyl-CoA => (3S)-3-Hydroxyacyl-CoA. (3S)-3-Hydroxyacyl-CoA + NAD+ <=> 3-Oxoacyl-CoA + NADH + H+ (R01778, EC 1.1.1.211, 1.1.1.35). Catalysed by 3-hydroxyacyl-CoA dehydrogenase: MONBRDRAFT_34126; enoyl-CoA hydratase / long-chain 3-hydroxyacyl-CoA dehydrogenase: MONBRDRAFT_10361.
3. (3S)-3-Hydroxyacyl-CoA => trans-2,3-Dehydroacyl-CoA. (3S)-3-Hydroxyacyl-CoA <=> trans-2,3-Dehydroacyl-CoA + H2O (R02685, EC 4.2.1.17). Catalysed by enoyl-CoA hydratase: MONBRDRAFT_18132; enoyl-CoA hydratase / long-chain 3-hydroxyacyl-CoA dehydrogenase: MONBRDRAFT_10361.
4. trans-2,3-Dehydroacyl-CoA => Acyl-CoA. Acyl-CoA + NADP+ <=> trans-2,3-Dehydroacyl-CoA + NADPH + H+ (R07162, EC 1.3.1.38). Catalysed by mitochondrial enoyl-[acyl-carrier protein] reductase / trans-2-enoyl-CoA reductase: MONBRDRAFT_1704.
5. From the substrate of step 1: Butanoyl-CoA + Acetyl-CoA <=> 3-Oxohexanoyl-CoA. Reaction R01177 (MONBRDRAFT_32674, MONBRDRAFT_38241, MONBRDRAFT_26653, MONBRDRAFT_36727), as in step 24 of reaction sequence 1.
6. 3-Oxohexanoyl-CoA <=> (S)-Hydroxyhexanoyl-CoA. Reaction R04748 (MONBRDRAFT_34126, MONBRDRAFT_10361), as in step 23 of reaction sequence 1.
7. (S)-Hydroxyhexanoyl-CoA <=> trans-Hex-2-enoyl-CoA. Reaction R04749 (MONBRDRAFT_18132, MONBRDRAFT_10361), as in step 22 of reaction sequence 1.
8. trans-Hex-2-enoyl-CoA => Hexanoyl-CoA. trans-Hex-2-enoyl-CoA + NADPH + H+ <=> Hexanoyl-CoA + NADP+ (R06985, EC 1.3.1.38). Catalysed by mitochondrial enoyl-[acyl-carrier protein] reductase / trans-2-enoyl-CoA reductase: MONBRDRAFT_1704.
9. Hexanoyl-CoA + Acetyl-CoA <=> 3-Oxooctanoyl-CoA. Reaction R04747 (MONBRDRAFT_38241, MONBRDRAFT_26653, MONBRDRAFT_36727), as in step 20 of reaction sequence 1.
10. 3-Oxooctanoyl-CoA <=> (S)-3-Hydroxyoctanoyl-CoA. Reaction R04745 (MONBRDRAFT_34126, MONBRDRAFT_10361), as in step 19 of reaction sequence 1.
11. (S)-3-Hydroxyoctanoyl-CoA <=> trans-Oct-2-enoyl-CoA. Reaction R04746 (MONBRDRAFT_18132, MONBRDRAFT_10361), as in step 18 of reaction sequence 1.
12. trans-Oct-2-enoyl-CoA => Octanoyl-CoA. Octanoyl-CoA + NADP+ <=> trans-Oct-2-enoyl-CoA + NADPH + H+ (R03776, EC 1.3.1.38). Catalysed by mitochondrial enoyl-[acyl-carrier protein] reductase / trans-2-enoyl-CoA reductase: MONBRDRAFT_1704.
13. Octanoyl-CoA + Acetyl-CoA <=> 3-Oxodecanoyl-CoA. Reaction R03778 (MONBRDRAFT_38241, MONBRDRAFT_26653, MONBRDRAFT_36727), as in step 16 of reaction sequence 1.
14. 3-Oxodecanoyl-CoA <=> (S)-Hydroxydecanoyl-CoA. Reaction R04743 (MONBRDRAFT_34126, MONBRDRAFT_10361), as in step 15 of reaction sequence 1.
15. (S)-Hydroxydecanoyl-CoA <=> trans-Dec-2-enoyl-CoA. Reaction R04744 (MONBRDRAFT_18132, MONBRDRAFT_10361), as in step 14 of reaction sequence 1.
16. trans-Dec-2-enoyl-CoA => Decanoyl-CoA. Decanoyl-CoA + NADP+ <=> trans-Dec-2-enoyl-CoA + NADPH + H+ (R04753, EC 1.3.1.38). Catalysed by mitochondrial enoyl-[acyl-carrier protein] reductase / trans-2-enoyl-CoA reductase: MONBRDRAFT_1704.
17. Decanoyl-CoA + Acetyl-CoA <=> 3-Oxododecanoyl-CoA. Reaction R04742 (MONBRDRAFT_38241, MONBRDRAFT_26653, MONBRDRAFT_36727), as in step 12 of reaction sequence 1.
18. 3-Oxododecanoyl-CoA <=> (S)-3-Hydroxydodecanoyl-CoA. Reaction R04741 (MONBRDRAFT_34126, MONBRDRAFT_10361), as in step 11 of reaction sequence 1.
19. (S)-3-Hydroxydodecanoyl-CoA <=> 2-trans-Dodecenoyl-CoA. Reaction R04170 (MONBRDRAFT_18132, MONBRDRAFT_10361), as in step 10 of reaction sequence 1.
20. 2-trans-Dodecenoyl-CoA => Lauroyl-CoA. Lauroyl-CoA + NADP+ <=> 2-trans-Dodecenoyl-CoA + NADPH + H+ (R03856, EC 1.3.1.38). Catalysed by mitochondrial enoyl-[acyl-carrier protein] reductase / trans-2-enoyl-CoA reductase: MONBRDRAFT_1704.
21. Lauroyl-CoA + Acetyl-CoA <=> 3-Oxotetradecanoyl-CoA. Reaction R03858 (MONBRDRAFT_38241, MONBRDRAFT_26653, MONBRDRAFT_36727), as in step 8 of reaction sequence 1.
22. 3-Oxotetradecanoyl-CoA <=> (S)-3-Hydroxytetradecanoyl-CoA. Reaction R04739 (MONBRDRAFT_34126, MONBRDRAFT_10361), as in step 7 of reaction sequence 1.
23. (S)-3-Hydroxytetradecanoyl-CoA <=> trans-Tetradec-2-enoyl-CoA. Reaction R04740 (MONBRDRAFT_18132, MONBRDRAFT_10361), as in step 6 of reaction sequence 1.
24. trans-Tetradec-2-enoyl-CoA => Tetradecanoyl-CoA. Tetradecanoyl-CoA + NADP+ <=> trans-Tetradec-2-enoyl-CoA + NADPH + H+ (R03989, EC 1.3.1.38). Catalysed by mitochondrial enoyl-[acyl-carrier protein] reductase / trans-2-enoyl-CoA reductase: MONBRDRAFT_1704.
25. Tetradecanoyl-CoA + Acetyl-CoA <=> 3-Oxopalmitoyl-CoA. Reaction R03991 (MONBRDRAFT_38241, MONBRDRAFT_26653, MONBRDRAFT_36727), as in step 4 of reaction sequence 1.
26. 3-Oxopalmitoyl-CoA <=> (S)-3-Hydroxyhexadecanoyl-CoA. Reaction R04737 (MONBRDRAFT_34126, MONBRDRAFT_10361), as in step 3 of reaction sequence 1.
27. (S)-3-Hydroxyhexadecanoyl-CoA <=> trans-Hexadec-2-enoyl-CoA. Reaction R04738 (MONBRDRAFT_18132, MONBRDRAFT_10361), as in step 2 of reaction sequence 1.
28. trans-Hexadec-2-enoyl-CoA => Palmitoyl-CoA. Palmitoyl-CoA + NADP+ <=> trans-Hexadec-2-enoyl-CoA + NADPH + H+ (R01278, EC 1.3.1.38). Catalysed by mitochondrial enoyl-[acyl-carrier protein] reductase / trans-2-enoyl-CoA reductase: MONBRDRAFT_1704.

[Reaction sequence 3]
1. (6Z,9Z,12Z,15Z,18Z,21Z)-Tetracosahexaenoyl-CoA => (2E,6Z,9Z,12Z,15Z,18Z,21Z)-Tetracosaheptaenoyl-CoA. (6Z,9Z,12Z,15Z,18Z,21Z)-Tetracosahexaenoyl-CoA + Oxygen <=> (2E,6Z,9Z,12Z,15Z,18Z,21Z)-Tetracosaheptaenoyl-CoA + Hydrogen peroxide (R07934, EC 1.3.3.6). Catalysed by acyl-CoA oxidase: MONBRDRAFT_29702.
2. (2E,6Z,9Z,12Z,15Z,18Z,21Z)-Tetracosaheptaenoyl-CoA => (3R,6Z,9Z,12Z,15Z,18Z,21Z)-3-Hydroxytetracosahexaenoyl-CoA. (3R,6Z,9Z,12Z,15Z,18Z,21Z)-3-Hydroxytetracosahexaenoyl-CoA <=> (2E,6Z,9Z,12Z,15Z,18Z,21Z)-Tetracosaheptaenoyl-CoA + H2O (R07935, EC 4.2.1.119). Catalysed by (3R)-3-hydroxyacyl-CoA dehydrogenase / 3a,7a,12a-trihydroxy-5b-cholest-24-enoyl-CoA hydratase / enoyl-CoA hydratase 2: MONBRDRAFT_23152.
3. (3R,6Z,9Z,12Z,15Z,18Z,21Z)-3-Hydroxytetracosahexaenoyl-CoA => (6Z,9Z,12Z,15Z,18Z,21Z)-3-Oxotetracosahexaenoyl-CoA. (3R,6Z,9Z,12Z,15Z,18Z,21Z)-3-Hydroxytetracosahexaenoyl-CoA + NAD+ <=> (6Z,9Z,12Z,15Z,18Z,21Z)-3-Oxotetracosahexaenoyl-CoA + NADH + H+ (R07936, EC 1.1.1.-). Catalysed by (3R)-3-hydroxyacyl-CoA dehydrogenase / 3a,7a,12a-trihydroxy-5b-cholest-24-enoyl-CoA hydratase / enoyl-CoA hydratase 2: MONBRDRAFT_23152.
4. (6Z,9Z,12Z,15Z,18Z,21Z)-3-Oxotetracosahexaenoyl-CoA => (4Z,7Z,10Z,13Z,16Z,19Z)-Docosahexaenoyl-CoA. (4Z,7Z,10Z,13Z,16Z,19Z)-Docosahexaenoyl-CoA + Acetyl-CoA <=> CoA + (6Z,9Z,12Z,15Z,18Z,21Z)-3-Oxotetracosahexaenoyl-CoA (R07937, EC 2.3.1.16). Catalysed by acetyl-CoA acyltransferase 1: MONBRDRAFT_36727.
5. New starting compound: (6Z,9Z,12Z,15Z,18Z)-Tetracosapentaenoyl-CoA => (2E,6Z,9Z,12Z,15Z,18Z)-Tetracosahexaenoyl-CoA. (6Z,9Z,12Z,15Z,18Z)-Tetracosapentaenoyl-CoA + Oxygen <=> (2E,6Z,9Z,12Z,15Z,18Z)-Tetracosahexaenoyl-CoA + Hydrogen peroxide (R07950, EC 1.3.3.6). Catalysed by acyl-CoA oxidase: MONBRDRAFT_29702.
6. (2E,6Z,9Z,12Z,15Z,18Z)-Tetracosahexaenoyl-CoA => (3R,6Z,9Z,12Z,15Z,18Z)-3-Hydroxytetracosapentaenoyl-CoA. (3R,6Z,9Z,12Z,15Z,18Z)-3-Hydroxytetracosapentaenoyl-CoA <=> (2E,6Z,9Z,12Z,15Z,18Z)-Tetracosahexaenoyl-CoA + H2O (R07951, EC 4.2.1.119). Catalysed by (3R)-3-hydroxyacyl-CoA dehydrogenase / 3a,7a,12a-trihydroxy-5b-cholest-24-enoyl-CoA hydratase / enoyl-CoA hydratase 2: MONBRDRAFT_23152.
7. (3R,6Z,9Z,12Z,15Z,18Z)-3-Hydroxytetracosapentaenoyl-CoA => (6Z,9Z,12Z,15Z,18Z)-3-Oxotetracosapentaenoyl-CoA. (3R,6Z,9Z,12Z,15Z,18Z)-3-Hydroxytetracosapentaenoyl-CoA + NAD+ <=> (6Z,9Z,12Z,15Z,18Z)-3-Oxotetracosapentaenoyl-CoA + NADH + H+ (R07952, EC 1.1.1.-). Catalysed by (3R)-3-hydroxyacyl-CoA dehydrogenase / 3a,7a,12a-trihydroxy-5b-cholest-24-enoyl-CoA hydratase / enoyl-CoA hydratase 2: MONBRDRAFT_23152.
8. (6Z,9Z,12Z,15Z,18Z)-3-Oxotetracosapentaenoyl-CoA => (4Z,7Z,10Z,13Z,16Z)-Docosapentaenoyl-CoA. (4Z,7Z,10Z,13Z,16Z)-Docosapentaenoyl-CoA + Acetyl-CoA <=> CoA + (6Z,9Z,12Z,15Z,18Z)-3-Oxotetracosapentaenoyl-CoA (R07953, EC 2.3.1.16). Catalysed by acetyl-CoA acyltransferase 1: MONBRDRAFT_36727.

[Reaction sequence 4 (genes listed for only part of it)]
1. Acetyl-CoA => Malonyl-CoA. ATP + Acetyl-CoA + HCO3- <=> ADP + Orthophosphate + Malonyl-CoA (R00742, EC 6.4.1.2). Catalysed by acetyl-CoA carboxylase / biotin carboxylase 1: MONBRDRAFT_10823.
2. Malonyl-CoA => Malonyl-[acyl-carrier protein]. Malonyl-CoA + Acyl-carrier protein <=> CoA + Malonyl-[acyl-carrier protein] (R01626, EC 2.3.1.39). Catalysed by [acyl-carrier-protein] S-malonyltransferase: MONBRDRAFT_35464.
3. From the substrate of step 1: Acetyl-CoA => Acetyl-[acyl-carrier protein]. Reaction R01624. No gene is listed for this step.
4. Acetyl-[acyl-carrier protein] + Malonyl-[acyl-carrier protein] => Acetoacetyl-[acp]. Acetyl-[acyl-carrier protein] + Malonyl-[acyl-carrier protein] <=> Acetoacetyl-[acp] + CO2 + Acyl-carrier protein (R04355, EC 2.3.1.179). Catalysed by 3-oxoacyl-[acyl-carrier-protein] synthase II: MONBRDRAFT_34033.

[Further reactions]
(3R)-3-Hydroxybutanoyl-[acyl-carrier protein] => But-2-enoyl-[acyl-carrier protein]. (3R)-3-Hydroxybutanoyl-[acyl-carrier protein] <=> But-2-enoyl-[acyl-carrier protein] + H2O (R04428, EC 4.2.1.-). Catalysed by 3-hydroxyacyl-thioester dehydratase, animal type: MONBRDRAFT_36649.
But-2-enoyl-[acyl-carrier protein] => Butyryl-[acp]. Butyryl-[acp] + NADP+ <=> But-2-enoyl-[acyl-carrier protein] + NADPH + H+ (R04430, EC 1.3.1.-). Catalysed by mitochondrial enoyl-[acyl-carrier protein] reductase / trans-2-enoyl-CoA reductase: MONBRDRAFT_1704.
Butyryl-[acp] + Malonyl-[acyl-carrier protein] => 3-Oxohexanoyl-[acp]. Butyryl-[acp] + Malonyl-[acyl-carrier protein] <=> 3-Oxohexanoyl-[acp] + CO2 + Acyl-carrier protein (R04952, EC 2.3.1.179). Catalysed by 3-oxoacyl-[acyl-carrier-protein] synthase II: MONBRDRAFT_34033.
(3R)-3-Hydroxyhexanoyl-[acyl-carrier protein] => trans-Hex-2-enoyl-[acp]. (3R)-3-Hydroxyhexanoyl-[acyl-carrier protein] <=> trans-Hex-2-enoyl-[acp] + H2O (R04954, EC 4.2.1.-). Catalysed by 3-hydroxyacyl-thioester dehydratase, animal type: MONBRDRAFT_36649.
trans-Hex-2-enoyl-[acp] => Hexanoyl-[acp]. Hexanoyl-[acp] + NADP+ <=> trans-Hex-2-enoyl-[acp] + NADPH + H+ (R04956, EC 1.3.1.-). Catalysed by mitochondrial enoyl-[acyl-carrier protein] reductase / trans-2-enoyl-CoA reductase: MONBRDRAFT_1704.
Hexanoyl-[acp] + Malonyl-[acyl-carrier protein] => 3-Oxooctanoyl-[acp]. Hexanoyl-[acp] + Malonyl-[acyl-carrier protein] <=> 3-Oxooctanoyl-[acp] + CO2 + Acyl-carrier protein (R04957, EC 2.3.1.179). Catalysed by 3-oxoacyl-[acyl-carrier-protein] synthase II: MONBRDRAFT_34033.
(3R)-3-Hydroxyoctanoyl-[acyl-carrier protein] => trans-Oct-2-enoyl-[acp]. (3R)-3-Hydroxyoctanoyl-[acyl-carrier protein] <=> trans-Oct-2-enoyl-[acp] + H2O (R04537, EC 4.2.1.-). Catalysed by 3-hydroxyacyl-thioester dehydratase, animal type: MONBRDRAFT_36649.
trans-Oct-2-enoyl-[acp] => Octanoyl-[acp]. Octanoyl-[acp] + NADP+ <=> trans-Oct-2-enoyl-[acp] + NADPH + H+ (R04959, EC 1.3.1.-). Catalysed by mitochondrial enoyl-[acyl-carrier protein] reductase / trans-2-enoyl-CoA reductase: MONBRDRAFT_1704.
Octanoyl-[acp] + Malonyl-[acyl-carrier protein] => 3-Oxodecanoyl-[acp]. Octanoyl-[acp] + Malonyl-[acyl-carrier protein] <=> 3-Oxodecanoyl-[acp] + CO2 + Acyl-carrier protein (R04960, EC 2.3.1.179). Catalysed by 3-oxoacyl-[acyl-carrier-protein] synthase II: MONBRDRAFT_34033.
(3R)-3-Hydroxydecanoyl-[acyl-carrier protein] => trans-Dec-2-enoyl-[acp]. (3R)-3-Hydroxydecanoyl-[acyl-carrier protein] <=> trans-Dec-2-enoyl-[acp] + H2O (R04535, EC 4.2.1.-). Catalysed by 3-hydroxyacyl-thioester dehydratase, animal type: MONBRDRAFT_36649.
trans-Dec-2-enoyl-[acp] => Decanoyl-[acp]. Decanoyl-[acp] + NADP+ <=> trans-Dec-2-enoyl-[acp] + NADPH + H+ (R04962, EC 1.3.1.-). Catalysed by mitochondrial enoyl-[acyl-carrier protein] reductase / trans-2-enoyl-CoA reductase: MONBRDRAFT_1704.
Decanoyl-[acp] + Malonyl-[acyl-carrier protein] => 3-Oxododecanoyl-[acp]. Decanoyl-[acp] + Malonyl-[acyl-carrier protein] <=> 3-Oxododecanoyl-[acp] + CO2 + Acyl-carrier protein (R04963, EC 2.3.1.179). Catalysed by 3-oxoacyl-[acyl-carrier-protein] synthase II: MONBRDRAFT_34033.
(3R)-3-Hydroxydodecanoyl-[acyl-carrier protein] => trans-Dodec-2-enoyl-[acp]. (3R)-3-Hydroxydodecanoyl-[acyl-carrier protein] <=> trans-Dodec-2-enoyl-[acp] + H2O (R04965, EC 4.2.1.-). Catalysed by 3-hydroxyacyl-thioester dehydratase, animal type: MONBRDRAFT_36649.
trans-Dodec-2-enoyl-[acp] => Dodecanoyl-[acyl-carrier protein]. Dodecanoyl-[acyl-carrier protein] + NADP+ <=> trans-Dodec-2-enoyl-[acp] + NADPH + H+ (R04725, EC 1.3.1.-). Catalysed by mitochondrial enoyl-[acyl-carrier protein] reductase / trans-2-enoyl-CoA reductase: MONBRDRAFT_1704.
Dodecanoyl-[acyl-carrier protein] + Malonyl-[acyl-carrier protein] => 3-Oxotetradecanoyl-[acp]. Dodecanoyl-[acyl-carrier protein] + Malonyl-[acyl-carrier protein] <=> 3-Oxotetradecanoyl-[acp] + CO2 + Acyl-carrier protein (R04726, EC 2.3.1.179). Catalysed by 3-oxoacyl-[acyl-carrier-protein] synthase II: MONBRDRAFT_34033.
(3R)-3-Hydroxytetradecanoyl-[acyl-carrier protein] => trans-Tetradec-2-enoyl-[acp]. (3R)-3-Hydroxytetradecanoyl-[acyl-carrier protein] <=> trans-Tetradec-2-enoyl-[acp] + H2O (R04568, EC 4.2.1.-). Catalysed by 3-hydroxyacyl-thioester dehydratase, animal type: MONBRDRAFT_36649.
trans-Tetradec-2-enoyl-[acp] => Tetradecanoyl-[acp]. Tetradecanoyl-[acp] + NADP+ <=> trans-Tetradec-2-enoyl-[acp] + NADPH + H+ (R04967, EC 1.3.1.-). Catalysed by mitochondrial enoyl-[acyl-carrier protein] reductase / trans-2-enoyl-CoA reductase: MONBRDRAFT_1704.
Tetradecanoyl-[acp] + Malonyl-[acyl-carrier protein] => 3-Oxohexadecanoyl-[acp]. Tetradecanoyl-[acp] + Malonyl-[acyl-carrier protein] <=> 3-Oxohexadecanoyl-[acp] + CO2 + Acyl-carrier protein (R04968, EC 2.3.1.179). Catalysed by 3-oxoacyl-[acyl-carrier-protein] synthase II: MONBRDRAFT_34033.
(3R)-3-Hydroxypalmitoyl-[acyl-carrier protein] => trans-Hexadec-2-enoyl-[acp]. (3R)-3-Hydroxypalmitoyl-[acyl-carrier protein] <=> trans-Hexadec-2-enoyl-[acp] + H2O (R04544, EC 4.2.1.-). Catalysed by 3-hydroxyacyl-thioester dehydratase, animal type: MONBRDRAFT_36649.
trans-Hexadec-2-enoyl-[acp] => Hexadecanoyl-[acp]. Hexadecanoyl-[acp] + NADP+ <=> trans-Hexadec-2-enoyl-[acp] + NADPH + H+ (R04970, EC 1.3.1.-). Catalysed by mitochondrial enoyl-[acyl-carrier protein] reductase / trans-2-enoyl-CoA reductase: MONBRDRAFT_1704.
Hexadecanoic acid => Palmitoyl-CoA. ATP + Hexadecanoic acid + CoA <=> AMP + Palmitoyl-CoA + Diphosphate (R01280, EC 6.2.1.3). Catalysed by long-chain-fatty-acid---CoA ligase: MONBRDRAFT_26936, MONBRDRAFT_33146; long-chain-fatty-acid---CoA ligase: MONBRDRAFT_38583.
Hexadecanoyl-[acp] => 3-Oxostearoyl-[acp]. Hexadecanoyl-[acp] + Malonyl-[acyl-carrier protein] <=> 3-Oxostearoyl-[acp] + Acyl-carrier protein + CO2 (R07762, EC 2.3.1.179). Catalysed by 3-oxoacyl-[acyl-carrier-protein] synthase II: MONBRDRAFT_34033.
Palmitoyl-CoA => Hexadecanoic acid. Palmitoyl-CoA + H2O <=> CoA + Hexadecanoic acid (R01274, EC 3.1.2.22). Catalysed by palmitoyl-protein thioesterase: MONBRDRAFT_29102, MONBRDRAFT_34173.
3-Oxostearoyl-CoA => 3-Hydroxyoctadecanoyl-CoA. 3-Oxostearoyl-CoA + NADPH + H+ <=> 3-Hydroxyoctadecanoyl-CoA + NADP+ (R07759, EC 1.1.1.330). Catalysed by 17beta-estradiol 17-dehydrogenase / very-long-chain 3-oxoacyl-CoA reductase: MONBRDRAFT_24373, MONBRDRAFT_34247, MONBRDRAFT_38222.
L-Palmitoylcarnitine => Palmitoyl-CoA. Palmitoyl-CoA + L-Carnitine <=> CoA + L-Palmitoylcarnitine (R01923, EC 2.3.1.21). Catalysed by carnitine O-palmitoyltransferase 1, liver isoform: MONBRDRAFT_34403; carnitine O-palmitoyltransferase 2: MONBRDRAFT_34499.
Malonate => Malonyl-CoA. ATP + Malonate + CoA <=> AMP + Diphosphate + Malonyl-CoA (R12300, EC 6.2.1.76, 6.2.1.-). Catalysed by malonyl-CoA/methylmalonyl-CoA synthetase: MONBRDRAFT_26383.

[Other genes on the map]
MONBRDRAFT_29385: hypothetical protein [K10249; EC 2.3.1.199]
MONBRDRAFT_34287: hypothetical protein [K10249; EC 2.3.1.199]
MONBRDRAFT_34679: hypothetical protein [K10249; EC 2.3.1.199]

This pathway is Fatty acid metabolism - Monosiga brevicollis.
KEGG pathway mbr01212
Class: Pathway map

[Modules complete in this genome]
beta-Oxidation, acyl-CoA synthesis (M00086)
Fatty acid elongation in mitochondria (M00085)
beta-Oxidation (M00087)
beta-Oxidation, peroxisome, VLCFA (M00861)
